Alanine, aspartate and glutamate metabolism - Helicobacter pylori oki828
KEGG pathway hpyh00250
Organism: Helicobacter pylori oki828 (Prokaryotes > Bacteria > Campylobacterota > Helicobacter)
Derived from the reference map by orthology, which does not show that the pathway is active here.
Class: Metabolism > Amino acid metabolism

Reactions:
L-Glutamate <=> Ammonia + 2-Oxoglutarate. L-Glutamate + NADP+ + H2O <=> 2-Oxoglutarate + Ammonia + NADPH + H+ (R00248, EC 1.4.1.4). Catalysed by glutamate dehydrogenase (NADP+): HPOKI828_05330.
L-Glutamate => L-Glutamine. ATP + L-Glutamate + Ammonia <=> ADP + Orthophosphate + L-Glutamine (R00253, EC 6.3.1.2). Catalysed by glutamine synthetase: glnA (HPOKI828_02760).
L-Glutamine => Ammonia + L-Glutamate. L-Glutamine + H2O <=> L-Glutamate + Ammonia (R00256, EC 6.3.5.5). Catalysed by carbamoyl-phosphate synthase large subunit: HPOKI828_04655; carbamoyl-phosphate synthase small subunit: HPOKI828_06235.
L-Glutamine => Carbamoyl phosphate. 2 ATP + L-Glutamine + HCO3- + H2O <=> 2 ADP + Orthophosphate + L-Glutamate + Carbamoyl phosphate (R00575, EC 6.3.5.5). Catalysed by carbamoyl-phosphate synthase large subunit: HPOKI828_04655; carbamoyl-phosphate synthase small subunit: HPOKI828_06235.
L-Glutamine => D-Glucosamine 6-phosphate. L-Glutamine + D-Fructose 6-phosphate <=> L-Glutamate + D-Glucosamine 6-phosphate (R00768, EC 2.6.1.16). Catalysed by glutamine---fructose-6-phosphate transaminase (isomerizing): HPOKI828_07680.
(S)-1-Pyrroline-5-carboxylate <=> L-Glutamate. (S)-1-Pyrroline-5-carboxylate + NAD+ + 2 H2O <=> L-Glutamate + NADH + H+ (R00707, EC 1.2.1.88). Catalysed by RHH-type transcriptional regulator, proline utilization regulon repressor / proline dehydrogenase / delta 1-pyrroline-5-carboxylate dehydrogenase: HPOKI828_00325.
(S)-1-Pyrroline-5-carboxylate <=> L-Glutamate. (S)-1-Pyrroline-5-carboxylate + NADP+ + 2 H2O <=> L-Glutamate + NADPH + H+ (R00708, EC 1.2.1.88). Catalysed by RHH-type transcriptional regulator, proline utilization regulon repressor / proline dehydrogenase / delta 1-pyrroline-5-carboxylate dehydrogenase: HPOKI828_00325.
Pyruvate => L-Alanine. L-Alanine + NAD+ + H2O <=> Pyruvate + Ammonia + NADH + H+ (R00396, EC 1.4.1.1). Catalysed by alanine dehydrogenase: HPOKI828_07725.
L-Aspartate <=> Oxaloacetate. L-Aspartate + 2-Oxoglutarate <=> Oxaloacetate + L-Glutamate (R00355, EC 2.6.1.1). Catalysed by aspartate aminotransferase: HPOKI828_03410.
L-Asparagine => L-Aspartate. L-Asparagine + H2O <=> L-Aspartate + Ammonia (R00485, EC 3.5.1.1). Catalysed by L-asparaginase: ansB (HPOKI828_03660).
L-Aspartate => Fumarate. L-Aspartate <=> Fumarate + Ammonia (R00490, EC 4.3.1.1). Catalysed by aspartate ammonia-lyase: aspA (HPOKI828_03310).
L-Aspartate => N6-(1,2-Dicarboxyethyl)-AMP. GTP + IMP + L-Aspartate <=> GDP + Orthophosphate + N6-(1,2-Dicarboxyethyl)-AMP (R01135, EC 6.3.4.4). Catalysed by adenylosuccinate synthase: HPOKI828_01385.
N6-(1,2-Dicarboxyethyl)-AMP => Fumarate. N6-(1,2-Dicarboxyethyl)-AMP <=> Fumarate + AMP (R01083, EC 4.3.2.2). Catalysed by adenylosuccinate lyase: HPOKI828_05535.
L-Aspartate => N-Carbamoyl-L-aspartate. Carbamoyl phosphate + L-Aspartate <=> Orthophosphate + N-Carbamoyl-L-aspartate (R01397, EC 2.1.3.2). Catalysed by aspartate carbamoyltransferase catalytic subunit: HPOKI828_01910.
